Pentose and glucuronate interconversions in Enterobacteriaceae bacterium (strain FGI 57)
Subsystem of Path2Models BMID000000142321, a genome-scale metabolic model of Enterobacteriaceae bacterium (strain FGI 57). It holds 27 reactions and 31 genes.
The model assigns no subsystems; reactions are grouped by the KEGG pathway of their KEGG reaction, so a group may be only a fragment of its pathway. Arrows are two-way because the pipeline did not curate directions.

1. D-Ribulose-5-phosphate 3-epimerase (MNXR4653_i), EC 5.1.3.1
   D-xylulose 5-phosphate(2-) <-> D-ribulose 5-phosphate(2-)  (intracellular)
   Genes: D782_0331 or D782_3529
   KEGG R01529

2. ATP:D-ribulose 5-phosphotransferase (MNXR35612_i), EC 2.7.1.16, 2.7.1.47
   H(+) + D-ribulose 5-phosphate(2-) + ADP <-> ATP + D-Ribulose  (intracellular)
   Genes: D782_3806
   KEGG R01526

3. 3-dehydro-L-gulonate-6-phosphate carboxy-lyase (MNXR3177_i), EC 4.1.1.85
   H(+) + 3-dehydro-L-gulonate 6-phosphate <-> L-xylulose 5-phosphate(2-) + CO(2)  (intracellular)
   Genes: D782_0145 or D782_4071
   KEGG R07125

4. L-ribulose-5-phosphate 3-epimerase (MNXR5347_i), EC 5.-.-.-, 5.1.3.1, 5.1.3.22
   L-xylulose 5-phosphate(2-) <-> L-ribulose 5-phosphate(2-)  (intracellular)
   Genes: D782_0144 or D782_4070
   KEGG R03244

5. ATP:L-ribulose 5-phosphotransferase (MNXR4587_i), EC 2.7.1.16
   H(+) + ADP + L-ribulose 5-phosphate(2-) <-> L-Ribulose + ATP  (intracellular)
   Genes: D782_3806
   KEGG R02439

6. L-Arabinose aldose-ketose-isomerase (MNXR765_i), EC 5.3.1.4
   L-arabinopyranose <-> L-Ribulose  (intracellular)
   Genes: D782_3807
   KEGG R01761

7. L-ribulose-5-phosphate 4-epimerase (MNXR4588_i), EC 5.1.3.4
   D-xylulose 5-phosphate(2-) <-> L-ribulose 5-phosphate(2-)  (intracellular)
   Genes: D782_3808
   KEGG R05850

8. ATP:L-xylulose 5-phosphotransferase (MNXR35658_i), EC 2.7.1.53
   H(+) + L-xylulose 5-phosphate(2-) + ADP <-> ATP + L-Xylulose  (intracellular)
   Genes: D782_0146
   KEGG R01901

9. ATP:L-xylulose 1-phosphotransferase (MNXR59298_i), EC 2.7.1.5
   ATP + L-Xylulose <-> ADP + L-Xylulose 1-phosphate  (intracellular)
   Genes: D782_4444
   KEGG R01902

10. L-xylulose 1-phosphate glycolaldehyde-lyase (glycerone-phosphate-forming) (MNXR59283_i), EC 4.1.2.19
   H(+) + glycolaldehyde + glycerone phosphate <-> L-Xylulose 1-phosphate  (intracellular)
   Genes: D782_4446
   KEGG R01785

11. ATP:3-dehydro-L-gulonate 6-phosphotransferase (MNXR165_i), EC 2.7.1.53
   H(+) + 3-dehydro-L-gulonate 6-phosphate + ADP <-> ATP + 3-dehydro-L-gulonate  (intracellular)
   Genes: D782_0146
   KEGG R07127

12. 3-Dehydro-L-gulonate:NAD+ 2-oxidoreductase (MNXR1722_i), EC 1.1.1.130
   H(+) + NADH(2-) + 2,3-diketogulonate <-> 3-dehydro-L-gulonate + NAD(+)  (intracellular)
   Genes: D782_0150
   KEGG R02637

13. 3-Dehydro-L-gulonate:NADP+ 2-oxidoreductase (MNXR5409_i), EC 1.1.1.130
   H(+) + NADPH + 2,3-diketogulonate <-> NADP(+) + 3-dehydro-L-gulonate  (intracellular)
   Genes: D782_0150
   KEGG R02639

14. UDP-glucose:NAD+ 6-oxidoreductase (MNXR24865_i), EC 1.1.1.22
   H2O + UDP-D-glucose(2-) + 2 NAD(+) <-> 3 H(+) + 2 NADH(2-) + UDP-alpha-D-glucuronate(3-)  (intracellular)
   Genes: D782_1598
   KEGG R00286

15. D-Mannonate:NAD+ 5-oxidoreductase (MNXR3421_i), EC 1.1.1.57
   H(+) + NADH(2-) + D-fructuronate <-> D-mannonate + NAD(+)  (intracellular)
   Genes: D782_2221
   KEGG R02454

16. D-mannonate hydro-lyase (MNXR3617_i), EC 4.2.1.8
   H2O + 2-dehydro-3-deoxy-D-gluconate <-> D-mannonate  (intracellular)
   Genes: D782_1454 or D782_3580
   KEGG R05606

17. D-Altronate:NAD+ 3-oxidoreductase (MNXR32450_i), EC 1.1.1.57, 1.1.1.58
   H(+) + NADH(2-) + D-Tagaturonate <-> D-altronate + NAD(+)  (intracellular)
   Genes: D782_2185
   KEGG R02555

18. D-altronate hydro-lyase (2-dehydro-3-deoxy-D-gluconate-forming) (MNXR686_i), EC 4.2.1.7
   H2O + 2-dehydro-3-deoxy-D-gluconate <-> D-altronate  (intracellular)
   Genes: D782_0031 or D782_0597
   KEGG R01540

19. 2-Dehydro-3-deoxy-D-gluconate:NAD+ 5-oxidoreductase (MNXR6834_i), EC 1.1.1.125, 1.1.1.127
   H(+) + NADH(2-) + 3-deoxy-D-glycero-hexo-2,5-diulosonate <-> 2-dehydro-3-deoxy-D-gluconate + NAD(+)  (intracellular)
   Genes: D782_0862 or D782_2535
   KEGG R01542

20. ATP:D-xylulose 5-phosphotransferase (MNXR35620_i), EC 2.7.1.17
   H(+) + D-xylulose 5-phosphate(2-) + ADP <-> ATP + D-Xylulose  (intracellular)
   Genes: D782_0163
   KEGG R01639

21. D-xylose aldose-ketose-isomerase (MNXR32596_i), EC 5.3.1.5
   D-xylose <-> D-Xylulose  (intracellular)
   Genes: D782_0162
   KEGG R01432

22. UTP:alpha-D-glucose-1-phosphate uridylyltransferase (MNXR37123_i), EC 2.7.7.9
   H(+) + diphosphate(3-) + UDP-D-glucose(2-) <-> H(+) + UTP (3-) + alpha-D-glucose 1-phosphate(2-)  (intracellular)
   Genes: D782_1584 or D782_1916
   KEGG R00289

23. D-glucuronate aldose-ketose-isomerase (MNXR2849_i), EC 5.3.1.12
   D-glucopyranuronate <-> D-fructuronate  (intracellular)
   Genes: D782_0596
   KEGG R01482

24. D-Galacturonate aldose-ketose-isomerase (MNXR55612_i), EC 5.3.1.12
   D-Tagaturonate <-> alpha-D-galacturonate  (intracellular)
   Genes: D782_0596
   KEGG R01983

25. Pectin pectylhydrolase (MNXR35715_i), EC 3.1.1.11
   H2O + a pectin <-> methanol + Pectate  (intracellular)
   Genes: D782_3078
   KEGG R02362, R06250

26. 4-(4-deoxy-alpha-D-galact-4-enuronosyl)-D-galacturonate lyase (MNXR7141_i), EC 4.2.2.6
   2 5-dehydro-4-deoxy-D-glucuronate <-> 4-(4-deoxy-alpha-D-gluc-4-enuronosyl)-D-galacturonate  (intracellular)
   Genes: D782_0860 or D782_0864
   KEGG R04382, R06249

27. 5-Dehydro-4-deoxy-D-glucuronate ketol-isomerase (MNXR6566_i), EC 5.3.1.17
   5-dehydro-4-deoxy-D-glucuronate <-> 3-deoxy-D-glycero-hexo-2,5-diulosonate  (intracellular)
   Genes: D782_0861
   KEGG R04383